A KEGG organism pathway
Organism: Mesomycoplasma hyorhinis GDL-1 (Prokaryotes > Bacteria > Mycoplasmatota > Mesomycoplasma)
Genes are placed on KEGG's reference pathway by orthology. The organism may not use every step.

Genes:
secY (MYM_0399): preprotein translocase, SecY subunit [K03076]
secG (MYM_0490): preprotein translocase, SecG subunit [K03075]
secDF (MYM_0148): bifunctional preprotein translocase subunit SecD/SecF [K12257]
MYM_0739: membrane protein insertase, YidC/OxaA family [K03217]
secA (MYM_0612): preprotein translocase, SecA subunit [K03070; EC 7.4.2.8]
ffh (MYM_0426): Signal recognition particle GTPase [K03106; EC 3.6.5.4]
ftsY (MYM_0087): signal recognition particle-docking protein FtsY [K03110]
lspA (MYM_0136): lipoprotein signal peptidase (SPase II) [K03101; EC 3.4.23.36]

This pathway is Protein export - Mesomycoplasma hyorhinis GDL-1.
KEGG pathway mhh03060
Class: Genetic Information Processing > Folding, sorting and degradation

The protein export is the active transport of proteins from the cytoplasm to the exterior of the cell, or to the periplasmic compartment in Gram-negative bacteria. The sec dependent pathway is the general protein export system that transports newly synthesized proteins into or across the cell membrane. The translocation channel is formed from a conserved trimeric membrane protein complex, called the Sec61/SecY complex. The twin-arginine translocation (Tat) pathway is another protein transport system that transports folded proteins in bacteria, archaea, and chloroplasts. Many Tat systems comprise three functionally different membrane proteins, TatA, TatB, and TatC, but TatA and TatE seem to have overlapping functions, with TatA having by far the more important role.
